Pathway: Fluorobenzoate degradation - Corynebacterium glutamicum K051
KEGG pathway cgu00364
Organism: Corynebacterium glutamicum K051 (Prokaryotes > Bacteria > Actinomycetota > Corynebacterium)
Genes are placed on KEGG's reference pathway by orthology. The organism may not use every step.
Class: Metabolism > Xenobiotics biodegradation and metabolism

Reactions
2-Bromomaleylacetate => 2-Maleylacetate. 2-Bromomaleylacetate + NADH + H+ <=> 2-Maleylacetate + NAD+ + Bromide (R07781, EC 1.3.1.32). Catalysed by maleylacetate reductase: TfdF (WA5_1112), TcbF (WA5_2952).
2-Fluorobenzoate => 2-Fluorocyclohexadiene-cis,cis-1,2-diol-1-carboxylate. 2-Fluorobenzoate + NADH + H+ + Oxygen <=> 2-Fluorocyclohexadiene-cis,cis-1,2-diol-1-carboxylate + NAD+ (R08100, EC 1.14.12.10). Catalysed by benzoate/toluate 1,2-dioxygenase subunit alpha: BenA (WA5_2320); benzoate/toluate 1,2-dioxygenase subunit beta: BenB (WA5_2321); benzoate/toluate 1,2-dioxygenase reductase component: BenC (WA5_2322).
2-Fluorobenzoate => 6-Fluorocyclohexadiene-cis,cis-1,2-diol-1-carboxylate. 2-Fluorobenzoate + NADH + H+ + Oxygen <=> 6-Fluorocyclohexadiene-cis,cis-1,2-diol-1-carboxylate + NAD+ (R08101, EC 1.14.12.10). Catalysed by benzoate/toluate 1,2-dioxygenase subunit alpha: BenA; benzoate/toluate 1,2-dioxygenase subunit beta: BenB; benzoate/toluate 1,2-dioxygenase reductase component: BenC.
3-Fluorocatechol => 2-Fluoro-cis,cis-muconate. 3-Fluorocatechol + Oxygen <=> 2-Fluoro-cis,cis-muconate (R08114, EC 1.13.11.1). Catalysed by catechol 1,2-dioxygenase: CatA (WA5_2319).
4-Fluorocatechol => 3-Fluoro-cis,cis-muconate. 4-Fluorocatechol + Oxygen <=> 3-Fluoro-cis,cis-muconate (R08115, EC 1.13.11.1). Catalysed by catechol 1,2-dioxygenase: CatA.
3-Fluoro-cis,cis-muconate <=> 4-Fluoromuconolactone (R08116, EC 5.5.1.1). Catalysed by muconate cycloisomerase: CatB (WA5_2318).
3-Fluorobenzoate => 3-Fluorocyclohexadiene-cis,cis-1,2-diol-1-carboxylate. 3-Fluorobenzoate + NADH + Oxygen + H+ <=> 3-Fluorocyclohexadiene-cis,cis-1,2-diol-1-carboxylate + NAD+ (R08108, EC 1.14.12.10). Catalysed by benzoate/toluate 1,2-dioxygenase subunit alpha: BenA; benzoate/toluate 1,2-dioxygenase subunit beta: BenB; benzoate/toluate 1,2-dioxygenase reductase component: BenC.
3-Fluorocyclohexadiene-cis,cis-1,2-diol-1-carboxylate => 3-Fluorocatechol. 3-Fluorocyclohexadiene-cis,cis-1,2-diol-1-carboxylate + NAD+ <=> 3-Fluorocatechol + NADH + CO2 + H+ (R08111, EC 1.3.1.25). Catalysed by dihydroxycyclohexadiene carboxylate dehydrogenase: BenD (WA5_2323).
3-Fluorobenzoate => 5-Fluorocyclohexadiene-cis,cis-1,2-diol-1-carboxylate. 3-Fluorobenzoate + NADH + H+ + Oxygen <=> 5-Fluorocyclohexadiene-cis,cis-1,2-diol-1-carboxylate + NAD+ (R08109, EC 1.14.12.10). Catalysed by benzoate/toluate 1,2-dioxygenase subunit alpha: BenA; benzoate/toluate 1,2-dioxygenase subunit beta: BenB; benzoate/toluate 1,2-dioxygenase reductase component: BenC.
5-Fluorocyclohexadiene-cis,cis-1,2-diol-1-carboxylate => 4-Fluorocatechol. 5-Fluorocyclohexadiene-cis,cis-1,2-diol-1-carboxylate + NAD+ <=> 4-Fluorocatechol + NADH + CO2 + H+ (R08112, EC 1.3.1.25). Catalysed by dihydroxycyclohexadiene carboxylate dehydrogenase: BenD.
4-Fluorobenzoate => 4-Fluorocyclohexadiene-cis,cis-1,2-diol-1-carboxylate. 4-Fluorobenzoate + NADH + H+ + Oxygen <=> 4-Fluorocyclohexadiene-cis,cis-1,2-diol-1-carboxylate + NAD+ (R08110, EC 1.14.12.10). Catalysed by benzoate/toluate 1,2-dioxygenase subunit alpha: BenA; benzoate/toluate 1,2-dioxygenase subunit beta: BenB; benzoate/toluate 1,2-dioxygenase reductase component: BenC.
4-Fluorocyclohexadiene-cis,cis-1,2-diol-1-carboxylate => 4-Fluorocatechol. 4-Fluorocyclohexadiene-cis,cis-1,2-diol-1-carboxylate + NAD+ <=> 4-Fluorocatechol + NADH + CO2 + H+ (R08113, EC 1.3.1.25). Catalysed by dihydroxycyclohexadiene carboxylate dehydrogenase: BenD.
